# Cardiolipin Biosynthesis CL(13:0/i-14:0/19:0/23:0) (SMP0197489)

Organism: Homo sapiens
Category: Metabolic

## Description
Cardiolipin (CL) is an important component of the inner mitochondrial membrane where it constitutes about 20% of the total lipid composition. It is essential for the optimal function of numerous enzymes that are involved in mitochondrial energy metabolism (Wikipedia). Cardiolipin biosynthesis occurs mainly in the mitochondria, but there also exists an alternative synthesis route for CDP-diacylglycerol that takes place in the endoplasmic reticulum. This second route may supplement this pathway. All membrane-localized enzymes are coloured dark green in the image. First, dihydroxyacetone phosphate (or glycerone phosphate) from glycolysis is used by the cytosolic enzyme glycerol-3-phosphate dehydrogenase [NAD(+)] to synthesize sn-glycerol 3-phosphate. Second, the mitochondrial outer membrane enzyme glycerol-3-phosphate acyltransferase esterifies an acyl-group to the sn-1 position of sn-glycerol 3-phosphate to form 1-acyl-sn-glycerol 3-phosphate (lysophosphatidic acid or LPA). Third, the enzyme 1-acyl-sn-glycerol-3-phosphate acyltransferase converts LPA into phosphatidic acid (PA or 1,2-diacyl-sn-glycerol 3-phosphate) by esterifying an acyl-group to the sn-2 position of the glycerol backbone. PA is then transferred to the inner mitochondrial membrane to continue cardiolipin synthesis. Fourth, magnesium-dependent phosphatidate cytidylyltransferase catalyzes the conversion of PA into CDP-diacylglycerol. Fifth, CDP-diacylglycerol--glycerol-3-phosphate 3-phosphatidyltransferase synthesizes phosphatidylglycerophosphate (PGP). Sixth, phosphatidylglycerophosphatase and protein-tyrosine phosphatase dephosphorylates PGP to form phosphatidylglycerol (PG). Last, cardiolipin synthase catalyzes the synthesis of cardiolipin by transferring a phosphatidyl group from a second CDP-diacylglycerol to PG. It requires a divalent metal cation cofactor.

## References
PMID 16678169, PMID 21173190, PMID 22409430, PMID 18238778, PMID 24549054, PMID 7772607, PMID 14702039, PMID 17974005